Energy Production and Conversion in an organism or community that the file does not name
Subsystem of SRR9205572.asm1 (Gibbons-Lab/2021_microbiome_course_data), a genome-scale metabolic model of an organism or community that the file does not name. It holds 8 reactions and 7 genes.
The model file names no subsystems; reactions are grouped by the subsystem or pathway that their identifiers have in BiGG, VMH, KEGG or MetaCyc, so a group may be only a fragment of its pathway.

- H+ + Pyruvate + Thiamine diphosphate => CO2 + Hydroxy ethyl Thiamin diphosphate in the cytosol. Acetolactate synthase (EC 2.2.1.6), encoded by k141_57_53.
- FADH2 + Menaquinone 7 => FAD + Menaquinol 7 in the cytosol. FADH2 dehydrogenase (menaquinone 7 as acceptor), encoded by k141_90_11.
- Isocitrate + NADP+ <=> H+ + NADPH + Oxalosuccinate in the cytosol. Isocitrate:NADP+ oxidoreductase (decarboxylating), encoded by k141_103_87.
- H+ + Oxalosuccinate => 2-Oxoglutarate + CO2 in the cytosol. Oxalosuccinate carboxy-lyase (2-oxoglutarate-forming), encoded by k141_103_87.
- ATP + Sedoheptulose 7-phosphate => ADP + Sedoheptulose 1,7-bisphosphate + H+ in the cytosol. Phosphofructokinase (s7p), encoded by k141_103_95.
- H2O + Menaquinone 7 + Pyruvate => Acetate + CO2 + Menaquinol 7 in the cytosol. Pyruvate:menaquinone oxidoreductase, encoded by k141_44_20.
- Acetate + ATP + CoA => Acetyl-CoA + AMP + Diphosphate in the cytosol. Acetyl-CoA synthetase, encoded by k141_57_106.
- FAD + 2 H+ + Menaquinone 7 + Succinate => FADH2 + Fumarate + Menaquinol 7 in the cytosol. Succinate dehydrogenase dehydrogenase (menaquinone 8 as acceptor), encoded by k141_60_399.

Genes: k141_57_53, k141_57_106, k141_90_11, k141_103_87, k141_103_95, k141_44_20, k141_60_399